One subsystem of 698952.3 (emmamglass/bacterialvaginosis_interactions), a genome-scale metabolic model of Gardnerella vaginalis 0288E: 3 reactions and 4 genes.
The model file names no subsystems; reactions are grouped by the subsystem or pathway that their identifiers have in BiGG, VMH, KEGG or MetaCyc, so a group may be only a fragment of its pathway.
Gene identifiers with a prefix, such as gva:HMPREF0424_0902, appear to be sequence matches in KEGG and can belong to other species.

1. Transketolase, Putative, EC 2.2.1.1
   D-fructose-6-phosphate + Glyceraldehyde3-phosphate ⇌ D-Erythrose4-phosphate + D-Xylulose5-phosphate  (cytosol)
   Genes: gva:HMPREF0424_0902 or apv:Apar_0129

2. Sedoheptulose 1,7-Bisphosphate D-Glyceraldehyde-3-Phosphate-Lyase, EC 4.1.2.-, 4.1.2.13
   Glycerone-phosphate + D-Erythrose4-phosphate ⇌ Sedoheptulose 1,7-bisphosphate  (cytosol)
   Genes: gvh:HMPREF9231_1338

3. D-fructose-6-phosphate D-erythrose-4-phosphate-lyase (adding phosphate, acetyl-phosphate-forming), EC 4.1.2.22
   6-O-phosphonato-beta-D-fructofuranose + Phosphate → H2O + Acetylphosphate + D-Erythrose4-phosphate  (cytosol)
   Genes: gvg:HMPREF0421_20576

Genes: gva:HMPREF0424_0902, apv:Apar_0129, gvg:HMPREF0421_20576, gvh:HMPREF9231_1338

Subsystem: Carbon fixation in photosynthetic organisms